Fructose and mannose metabolism in Thomasclavelia saccharogumia DSM 17460
Subsystem of 1121333.3 (emmamglass/ProbioticsAndWomensHealth), a genome-scale metabolic model of Thomasclavelia saccharogumia DSM 17460. It holds 11 reactions and 38 genes.
The model file names no subsystems; reactions are grouped by the subsystem or pathway that their identifiers have in BiGG, VMH, KEGG or MetaCyc, so a group may be only a fragment of its pathway.
Gene identifiers with a prefix, such as bprl:CL2_27200, appear to be sequence matches in KEGG and can belong to other species.

1. Protein-N(pai)-phosphohistidine:sugar N(pai)-phosphotransferase, EC 2.7.1.69
   beta-D-Mannose + Protein N-pros-phosphohistidine <-> D-mannose-6-phosphate + Protein histidine  (cytosol)
   Genes: bprl:CL2_27200 or lhw:BSQ49_11570 or marr:BKP56_05140 or cgo:Corgl_1680 or rum:CK1_13620 or ssob:DK181_06865 or ess:ATZ33_03720 or erm:EYR00_00760 or cro:ROD_38601 or lhw:BSQ49_11575 or spoa:EQM13_02905 or erm:EYR00_00750 or erm:EYR00_00755

2. D-mannose-6-phosphate aldose-ketose-isomerase, EC 5.3.1.8
   D-mannose-6-phosphate <-> 6-O-phosphonato-beta-D-fructofuranose  (cytosol)
   Genes: erm:EYR00_09940 or ciu:G4D55_16720 or sgp:SpiGrapes_2414

3. Diphosphate:Beta-D-Fructose-6-Phosphate 1-Phosphotransferase, EC 2.7.1.90
   PPi + 6-O-phosphonato-beta-D-fructofuranose <-> Phosphate + H+ + 1,6-di-O-phosphonato-beta-D-fructofuranose  (cytosol)
   Genes: erm:EYR00_06900 or erm:EYR00_05475 or erm:EYR00_14825

4. ATP:D-fructose 6-phosphotransferase, EC 2.7.1.1, 2.7.1.4
   ATP + D-Fructose <-> ADP + H+ + 6-O-phosphonato-beta-D-fructofuranose  (cytosol)
   Genes: erm:EYR00_03995

5. Protein-N(pai)-phosphohistidine:sugar N(pai)-phosphotransferase, EC 2.7.1.69
   D-Fructose + Protein N-pros-phosphohistidine <-> D-fructose-1-phosphate + Protein histidine  (cytosol)
   Genes: erm:EYR00_03475 or ssa:SSA_0222 or pft:JBW_02578 or erm:EYR00_06300 or erm:EYR00_06305 or cbol:CGC65_10635 or ciu:G4D55_20145 or erm:EYR00_06295 or csh:Closa_2439

6. D-Fructose 1-phosphate D-glyceraldehyde-3-phosphate-lyase, EC 4.1.2.13
   D-fructose-1-phosphate <-> Glycerone-phosphate + D-Glyceraldehyde  (cytosol)
   Genes: erm:EYR00_01705

7. Fructose-1-Phosphate Kinase, EC 2.7.1.56
   ATP + D-fructose-1-phosphate <-> ADP + H+ + D-fructose-1,6-bisphosphate  (cytosol)
   Genes: ebm:SG0102_11080

8. Protein-N(pai)-phosphohistidine:sugar N(pai)-phosphotransferase, EC 2.7.1.69
   D-Mannitol + Protein N-pros-phosphohistidine <-> 1-O-phosphonato-D-mannitol + Protein histidine  (cytosol)
   Genes: dat:HRM2_08670

9. D-Allose-6-Phosphate Aldose-Ketose-Isomerase, EC 5.3.1.-
   D-Allose 6-phosphate <-> Allulose 6-phosphate  (cytosol)
   Genes: erm:EYR00_00570 or xcv:XCV0154

10. Mannose-1-Phosphate Guanylyltransferase, EC 2.7.7.13
   D-Mannose1-phosphate + GTP -> PPi + GDP-mannose  (cytosol)
   Genes: rum:CK1_06230 or ful:C4N20_04100 or cac:CA_C3058

11. beta-D-Fructan fructohydrolase, EC 3.2.1.80
   Levan + H2O <-> D-Fructose  (cytosol)
   Genes: apv:Apar_1258

Genes: bprl:CL2_27200, lhw:BSQ49_11570, marr:BKP56_05140, cgo:Corgl_1680, rum:CK1_13620, ssob:DK181_06865, ess:ATZ33_03720, erm:EYR00_00760, cro:ROD_38601, lhw:BSQ49_11575, spoa:EQM13_02905, erm:EYR00_00750, erm:EYR00_00755, erm:EYR00_03475, ssa:SSA_0222, pft:JBW_02578, erm:EYR00_06300, erm:EYR00_06305, cbol:CGC65_10635, ciu:G4D55_20145, erm:EYR00_06295, csh:Closa_2439, erm:EYR00_06900, erm:EYR00_05475, erm:EYR00_14825, erm:EYR00_09940, ciu:G4D55_16720, sgp:SpiGrapes_2414, erm:EYR00_03995, dat:HRM2_08670, erm:EYR00_00570, xcv:XCV0154, erm:EYR00_01705, rum:CK1_06230, ful:C4N20_04100, cac:CA_C3058, apv:Apar_1258, ebm:SG0102_11080